Amino Acid Metabolism in an organism or community that the file does not name
Subsystem of SRR9275369.asm1 (Gibbons-Lab/2021_microbiome_course_data), a genome-scale metabolic model of an organism or community that the file does not name. It holds 41 reactions and 24 genes.
The model file names no subsystems; reactions are grouped by the subsystem or pathway that their identifiers have in BiGG, VMH, KEGG or MetaCyc, so a group may be only a fragment of its pathway.

1. 2-Acetolactate methylmutase
   (S)-2-Acetolactate -> 2-Oxo-3-hydroxyisovalerate  (cytosol)
   Genes: k141_0_94

2. (R)-2,3-Dihydroxy-3-methylbutanoate:NADP+ oxidoreductase
   (R)-2,3-Dihydroxy-3-methylbutanoate + NADP+ <-> 2-Oxo-3-hydroxyisovalerate + H+ + NADPH  (cytosol)
   Genes: k141_0_94

3. 2 methylbutanal dehydrogenase acid forming
   2 methylbutyraldehyde + H2O + NAD+ <-> 2 methyl butanoic acid + 2 H+ + NADH  (cytosol)

4. Acetolactate synthase, EC 2.2.1.6
   (S)-2-Acetolactate + Thiamine diphosphate <-> Hydroxy ethyl Thiamin diphosphate + Pyruvate  (cytosol)
   Genes: k141_42_36

5. O3-Acetyl-L-serine acetate-lyase (adding hydrogen sulfide)
   O-Acetyl-L-serine + Reduced thioredoxin + Thiosulfate -> Acetate + L-Cysteine + Sulfite + Oxidized thioredoxin + H+  (cytosol)
   Genes: k141_51_232

6. Aspartate transaminase
   2-Oxoglutarate + L-Cysteine -> L-Glutamate + Mercaptopyruvate  (cytosol)
   Genes: k141_42_12

7. Aminopeptidase
   Ala L glu L + H2O <-> L-Alanine + L-Glutamate  (cytosol)
   Genes: k141_24_23

8. L-alanine dehydrogenase, EC 1.4.1.1
   L-Alanine + H2O + NAD+ -> H+ + NADH + Ammonium + Pyruvate  (cytosol)
   Genes: k141_53_73

9. Aminopeptidase
   Ala L asp L + H2O <-> L-Alanine + L-Aspartate  (cytosol)
   Genes: k141_24_23

10. Aminopeptidase
   H2O + H+ + Met L ala L C8H16N2O3S <-> L-Alanine + L-Methionine  (cytosol)
   Genes: k141_24_23

11. Aminopeptidase
   Gly asp L + H2O <-> L-Aspartate + Glycine  (cytosol)
   Genes: k141_24_23

12. Argininosuccinate synthase, reversible
   L-Aspartate + ATP + L-Citrulline -> AMP + N(omega)-(L-Arginino)succinate + Diphosphate + H+  (cytosol)
   Genes: k141_48_145

13. Aminopeptidase
   Gly asn L + H2O <-> L-Asparagine + Glycine  (cytosol)
   Genes: k141_24_23

14. Aminopeptidase
   Gly glu L + H2O <-> L-Glutamate + Glycine  (cytosol)
   Genes: k141_24_23

15. Ornithine transacetylase, EC 2.3.1.35
   N2-Acetyl-L-ornithine + L-Glutamate <-> N-Acetyl-L-glutamate + Ornithine  (cytosol)
   Genes: k141_48_150

16. Ornithine carbamoyltransferase
   Carbamoyl phosphate + Ornithine <-> L-Citrulline + H+ + Phosphate  (cytosol)
   Genes: k141_48_147

17. Aminopeptidase
   Gly pro L C7H12N2O3 + H2O -> Glycine + H+ + L-Proline  (cytosol)
   Genes: k141_24_23

18. Aminopeptidase
   H2O + Proline-histidine-glutamine tripeptide -> L-Glutamate + L-Histidine + L-Proline  (cytosol)
   Genes: k141_24_23

19. Aminopeptidase
   H2O + Serine-glutamine-glycine tripeptide -> L-Glutamate + Glycine + L-Serine  (cytosol)
   Genes: k141_24_23

20. Carbamoyl-phosphate synthase (glutamine-hydrolysing)
   2 ATP + L-Glutamine + H2O + Bicarbonate -> 2 ADP + Carbamoyl phosphate + L-Glutamate + 2 H+ + Phosphate  (cytosol)
   Genes: k141_51_279 and k141_51_280

21. Chorismate synthase
   5-O-(1-Carboxyvinyl)-3-phosphoshikimate -> Chorismate + Phosphate  (cytosol)
   Genes: k141_53_52

22. Cystathionine gamma-lyase
   O-Acetyl-L-serine + L-Homocysteine -> Acetate + L-Cystathionine + H+  (cytosol)
   Genes: k141_51_233

23. 3-dehydroquinate synthase
   2-Dehydro-3-deoxy-D-arabino-heptonate 7-phosphate -> 3-Dehydroquinate + Phosphate  (cytosol)
   Genes: k141_53_53

24. Homoserine kinase
   ATP + L-Homoserine -> ADP + O-Phospho-L-homoserine + H+  (cytosol)
   Genes: k141_54_83

25. 3-isopropylmalate dehydrogenase
   3-Carboxy-2-hydroxy-4-methylpentanoate + NAD+ -> (2S)-2-isopropyl-3-oxosuccinate + H+ + NADH  (cytosol)
   Genes: k141_21_23

26. (2S)-2-isopropyl-3-oxosuccinate decarboxylation (spontaneous)
   (2S)-2-isopropyl-3-oxosuccinate + H+ -> 4-Methyl-2-oxopentanoate + CO2  (cytosol)

27. L-Histidinol NAD oxidoreductase
   L-Histidinol + NAD+ -> H+ + L-Histidinal + NADH  (cytosol)
   Genes: k141_39_26

28. L-Histidinal NAD oxidoreductase
   H2O + L-Histidinal + NAD+ -> 2 H+ + L-Histidine + NADH  (cytosol)
   Genes: k141_39_26

29. 5-methyltetrahydropteroyltriglutamate methyltransferase
   S-Adenosyl-L-homocysteine + H+ + 5 Methyltetrahydropteroyltri L glutamate C25H36N8O12 <-> S-Adenosyl-L-methionine + Tetrahydropteroyltri L glutamate C24H34N8O12  (cytosol)
   Genes: k141_53_107

30. Pyridoxal-5-phosphate synthase
   Glyceraldehyde 3-phosphate + L-Glutamine + Alpha-D-Ribose 5-phosphate -> L-Glutamate + 3 H2O + H+ + Phosphate + Pyridoxal 5'-phosphate  (cytosol)
   Genes: k141_54_91 and k141_54_92

31. Pyridoxal-5-phosphate synthase
   Glyceraldehyde 3-phosphate + L-Glutamine + D-Ribulose 5-phosphate -> L-Glutamate + 3 H2O + H+ + Phosphate + Pyridoxal 5'-phosphate  (cytosol)
   Genes: k141_54_91 and k141_54_92

32. Phosphoribosyl-ATP pyrophosphatase
   H2O + 1-(5-Phosphoribosyl)-ATP -> Diphosphate + 1-(5-Phosphoribosyl)-AMP + H+  (cytosol)
   Genes: k141_53_138

33. 2 oxobutanoyl coa phosphotransacetylation
   2-Methylbutanoyl-CoA + Phosphate -> 2 methylbutanoyl p + CoA  (cytosol)
   Genes: k141_53_35

34. 2 methylbutanoyl p acyl kinase
   2 methylbutanoyl p + ADP -> 2 methyl butanoic acid + ATP  (cytosol)
   Genes: k141_53_36

35. Isovaleryl coa phosphotransacetylation
   Isovaleryl-CoA + Phosphate -> CoA + Isovaleryl phosphate  (cytosol)
   Genes: k141_53_35

36. Isovaleryl p acyl kinase
   ADP + Isovaleryl phosphate -> 3 methylbutanoic acid + ATP  (cytosol)
   Genes: k141_53_36

37. Isobutyryl phosphotransacetylase
   Isobutyryl-CoA + Phosphate -> CoA + Isobutyryl phosphate  (cytosol)
   Genes: k141_53_35

38. Isobutyryl p acyl kinase
   ADP + Isobutyryl phosphate -> 2 methylpropanoic acid + ATP  (cytosol)
   Genes: k141_53_36

39. 2 methylpropanoic acid transport H symport
   2 methylpropanoic acid [cytosol] + H+ [cytosol] <-> 2 methylpropanoic acid [extracellular space] + H+ [extracellular space]

40. Phospho-threonine phosphatase
   H2O + L-Threonine O-3-phosphate <-> Phosphate + L-Threonine  (cytosol)
   Genes: k141_0_51

41. Phenylpyruvate oxidation chemical
   O2 + Phenylpyruvate -> Benzaldehyde + H+ + Oxalate  (cytosol)